AGORA2 Bacteroides acidifaciens JCM 10556: Ubiquinone and other terpenoid-quinone biosynthesis
Organism: Bacteroides acidifaciens JCM 10556
18 reactions and 6 genes.

1. Chorismate pyruvate lyase, EC 4.1.3.40
   chorismate => 4-hydroxybenzoate + Pyruvate  (cytosol)

2. Hydroxybenzoate octaprenyltransferase, EC 2.5.1.39
   4-hydroxybenzoate + all-trans-Octaprenyl diphosphate => 3-Octaprenyl-4-hydroxybenzoate + Diphosphate  (cytosol)

3. Octaprenyl-hydroxybenzoate decarboxylase, EC 4.1.1.-
   3-Octaprenyl-4-hydroxybenzoate + proton => 2-Octaprenylphenol + Carbon dioxide  (cytosol)

4. 2-Octaprenylphenol hydroxylase (anaerobic)
   2-Octaprenylphenol + 2 ATP + 3 Water + Nicotinamide adenine dinucleotide => 2-Octaprenyl-6-hydroxyphenol + 2 ADP + 3 proton + Nicotinamide adenine dinucleotide - reduced + 2 hydrogenphosphate  (cytosol)

5. 2-octaprenyl-6-hydroxyphenol methylase, EC 2.1.1.222, 2.1.1.64
   2-Octaprenyl-6-hydroxyphenol + S-Adenosyl-L-methionine => 2-Octaprenyl-6-methoxyphenol + S-Adenosyl-L-homocysteine + proton  (cytosol)

6. 2-octaprenyl-6-methoxyphenol hydroxylase (anaerobic), EC 1.14.13.-
   2-Octaprenyl-6-methoxyphenol + 2 ATP + 3 Water + Nicotinamide adenine dinucleotide => 2-Octaprenyl-6-methoxy-1,4-benzoquinol + 2 ADP + 3 proton + Nicotinamide adenine dinucleotide - reduced + 2 hydrogenphosphate  (cytosol)

7. 2-Octaprenyl-6-methoxy-benzoquinol methylase, EC 2.1.1.201
   2-Octaprenyl-6-methoxy-1,4-benzoquinol + S-Adenosyl-L-methionine => 2-Octaprenyl-3-methyl-6-methoxy- 1,4-benzoquinol + S-Adenosyl-L-homocysteine + proton  (cytosol)

8. 2-Octaprenyl-3-methyl-6-methoxy-1,4-benzoquinol hydroxylase (anaerobic), EC 1.14.13.-
   2-Octaprenyl-3-methyl-6-methoxy- 1,4-benzoquinol + 2 ATP + 3 Water + Nicotinamide adenine dinucleotide => 2-Octaprenyl-3-methyl-5-hydroxy-6-methoxy-1,4-benzoquinol + 2 ADP + 3 proton + Nicotinamide adenine dinucleotide - reduced + 2 hydrogenphosphate  (cytosol)

9. 3-Dimethylubiquinonol 3-methyltransferase, EC 2.1.1.64
   2-Octaprenyl-3-methyl-5-hydroxy-6-methoxy-1,4-benzoquinol + S-Adenosyl-L-methionine => S-Adenosyl-L-homocysteine + proton + Ubiquinol-8  (cytosol)

10. isochorismate synthase, EC 5.4.99.6
   chorismate <=> Isochorismate  (cytosol)
   Genes: Bacteroides_acidifaciens_JCM_10556__.RAST.CDS.4953 or Bacteroides_acidifaciens_JCM_10556__.RAST.CDS.4953

11. 2-succinyl-5-enolpyruvyl-6-hydroxy-3-cyclohexene-1-carboxylic-acid synthase, EC 2.2.1.9
   2-Oxoglutarate + proton + Isochorismate => 2-Succinyl-5-enolpyruvyl-6-hydroxy-3-cyclohexene-1-carboxylate + Carbon dioxide  (cytosol)
   Genes: Bacteroides_acidifaciens_JCM_10556__.RAST.CDS.918 or Bacteroides_acidifaciens_JCM_10556__.RAST.CDS.4952

12. 2-succinyl-6-hydroxy-2,4-cyclohexadiene-1-carboxylate synthase, EC 4.2.99.20
   2-Succinyl-5-enolpyruvyl-6-hydroxy-3-cyclohexene-1-carboxylate => 2-Succinyl-6-hydroxy-2,4-cyclohexadiene-1-carboxylate + Pyruvate  (cytosol)

13. O-succinylbenzoate-CoA synthase, EC 4.2.1.-
   2-Succinyl-6-hydroxy-2,4-cyclohexadiene-1-carboxylate => Water + o-Succinylbenzoate  (cytosol)
   Genes: Bacteroides_acidifaciens_JCM_10556__.RAST.CDS.4950

14. o-succinylbenzoate-CoA ligase, EC 6.2.1.26
   ATP + Coenzyme A + o-Succinylbenzoate => AMP + Diphosphate + O-Succinylbenzoyl-CoA  (cytosol)
   Genes: Bacteroides_acidifaciens_JCM_10556__.RAST.CDS.4949

15. 1,4-dihydroxy-2-naphthoyl-CoA synthase
   proton + O-Succinylbenzoyl-CoA => 1,4-Dihydroxy-2-naphthoyl-CoA + Water  (cytosol)
   Genes: Bacteroides_acidifaciens_JCM_10556__.RAST.CDS.4951

16. naphthoate synthase, EC 4.1.3.36
   O-Succinylbenzoyl-CoA => Coenzyme A + 1,4-Dihydroxy-2-naphthoate  (cytosol)
   Genes: Bacteroides_acidifaciens_JCM_10556__.RAST.CDS.4951

17. 1,4-dihydroxy-2-naphthoate octaprenyltransferase, EC 2.5.1.74
   1,4-Dihydroxy-2-naphthoate + proton + all-trans-Octaprenyl diphosphate => 2-Demethylmenaquinol 8 + Carbon dioxide + Diphosphate  (cytosol)

18. S-adenosylmethione:2-demthylmenaquinole methyltransferase (menaquinone 8), EC 2.1.1.163
   2-Demethylmenaquinol 8 + S-Adenosyl-L-methionine => S-Adenosyl-L-homocysteine + proton + Menaquinol 8  (cytosol)